One subsystem of Canto-Encalada2022-FBA of simultaneous degradation of ammonia and pollutants (sys-bio/antimony), a genome-scale metabolic model of Nitrosomonas europaea: 9 reactions and 6 genes.
The model file names no subsystems; reactions are grouped by the subsystem or pathway that their identifiers have in BiGG, VMH, KEGG or MetaCyc, so a group may be only a fragment of its pathway.

1. Murein D,D-carboxypeptidase (murein5p3p) (periplasm), EC 3.4.16.4
   H2O + Two linked disacharide pentapeptide and tripeptide murein units (uncrosslinked, middle of chain) => D-Alanine + Two linked disacharide tetrapeptide and tripeptide murein units (uncrosslinked, middle of chain)  (periplasm)
   Genes: ALW85_RS00285 or ALW85_RS07765 or ALW85_RS10770

2. Murein polymerizing transglycosylase
   2 Undecaprenyl-diphospho-N-acetylmuramoyl-(N-acetylglucosamine)-L-ala-D-glu-meso-2,6-diaminopimeloyl-D-ala-D-ala [cytosol] => 2 H+ [cytosol] + 2 Undecaprenyl diphosphate [cytosol] + Two linked disacharide pentapeptide murein units (uncrosslinked, middle of chain) [periplasm]
   Genes: ALW85_RS08500 or ALW85_RS12085

3. Murein crosslinking transpeptidase 1A:(A2pm->D-ala) (periplasm)
   Two linked disacharide pentapeptide murein units (uncrosslinked, middle of chain) => D-Alanine + Two disacharide linked murein units, pentapeptide crosslinked tetrapeptide (A2pm->D-ala) (middle of chain)  (periplasm)
   Genes: ALW85_RS10770 or ALW85_RS12085 or ALW85_RS08500 or ALW85_RS05140

4. Murein D,D-carboxypeptidase (murein5px4p) (periplasm), EC 3.4.16.4
   H2O + Two disacharide linked murein units, pentapeptide crosslinked tetrapeptide (A2pm->D-ala) (middle of chain) => D-Alanine + Two disacharide linked murein units, tetrapeptide corsslinked tetrapeptide (A2pm->D-ala) (middle of chain)  (periplasm)
   Genes: ALW85_RS00285 or ALW85_RS07765 or ALW85_RS10770

5. Murein D,D-carboxypeptidase (murein5p5p) (periplasm), EC 3.4.16.4
   H2O + Two linked disacharide pentapeptide murein units (uncrosslinked, middle of chain) => D-Alanine + Two linked disacharide pentapeptide and tetrapeptide murein units (uncrosslinked, middle of chain)  (periplasm)
   Genes: ALW85_RS00285 or ALW85_RS07765 or ALW85_RS10770

6. Murein D,D-carboxypeptidase (murein5p4p) (periplasm), EC 3.4.16.4
   H2O + Two linked disacharide pentapeptide and tetrapeptide murein units (uncrosslinked, middle of chain) => D-Alanine + Two linked disacharide tetrapeptide murein units (uncrosslinked, middle of chain)  (periplasm)
   Genes: ALW85_RS00285 or ALW85_RS07765 or ALW85_RS10770

7. Murein polymerizing transglycosylase 2 (three linked units)
   Undecaprenyl-diphospho-N-acetylmuramoyl-(N-acetylglucosamine)-L-ala-D-glu-meso-2,6-diaminopimeloyl-D-ala-D-ala [cytosol] + Two linked disacharide pentapeptide murein units (uncrosslinked, middle of chain) [periplasm] => H+ [cytosol] + Undecaprenyl diphosphate [cytosol] + Three linked disacharide pentapeptide murein units (uncrosslinked, middle of chain) [periplasm]
   Genes: ALW85_RS12085 or ALW85_RS08500

8. Murein crosslinking transpeptidase 1A:(A2pm->D-ala) (periplasm)
   Three linked disacharide pentapeptide murein units (uncrosslinked, middle of chain) => 2 D-Alanine + Three disacharide linked murein units (pentapeptide crosslinked tetrapeptide (A2pm->D-ala) tetrapeptide corsslinked tetrapeptide (A2pm->D-ala)) (middle of chain)  (periplasm)
   Genes: ALW85_RS05140 or ALW85_RS08500 or ALW85_RS12085 or ALW85_RS10770

9. Murein D,D-carboxypeptidase (murein5px4px4p) (periplasm), EC 3.4.16.4
   H2O + Three disacharide linked murein units (pentapeptide crosslinked tetrapeptide (A2pm->D-ala) tetrapeptide corsslinked tetrapeptide (A2pm->D-ala)) (middle of chain) => D-Alanine + Three disacharide linked murein units (tetrapeptide crosslinked tetrapeptide (A2pm->D-ala) & tetrapeptide corsslinked tetrapeptide (A2pm->D-ala)) (middle of chain)  (periplasm)
   Genes: ALW85_RS00285 or ALW85_RS07765 or ALW85_RS10770

Genes: ALW85_RS10770, ALW85_RS12085, ALW85_RS08500, ALW85_RS05140, ALW85_RS00285, ALW85_RS07765

Subsystem: Murein Biosynthesis